# beta-Alanine metabolism - Sporosarcina sp. Te-1
KEGG pathway spoo00410
Organism: Sporosarcina sp. Te-1 (Prokaryotes > Bacteria > Bacilli > Sporosarcina)
Projected from a reference pathway through KEGG orthologs, so not all of it need apply to this organism.
Class: Metabolism > Metabolism of other amino acids

Reactions
* Propanoyl-CoA <=> Propenoyl-CoA. Electron-transferring flavoprotein + Propanoyl-CoA <=> Reduced electron-transferring flavoprotein + Propenoyl-CoA (R04432, EC 1.3.8.1). Catalysed by butyryl-CoA dehydrogenase: J3U78_18570.
* beta-Alanine => Pantothenate. ATP + (R)-Pantoate + beta-Alanine <=> AMP + Diphosphate + Pantothenate (R02473, EC 6.3.2.1). Catalysed by pantoate--beta-alanine ligase: J3U78_04865.
* L-Aspartate => beta-Alanine. L-Aspartate <=> beta-Alanine + CO2 (R00489, EC 4.1.1.11). Catalysed by aspartate 1-decarboxylase: panD (J3U78_04860).
* 3-Ureidopropionate <=> beta-Alanine. 3-Ureidopropionate + H2O <=> beta-Alanine + CO2 + Ammonia (R00905, EC 3.5.1.6). Catalysed by beta-ureidopropionase / N-carbamoyl-L-amino-acid hydrolase: J3U78_01295, J3U78_09485.
